CoA synthesis in Bacillus cereus BAG3O 1
Subsystem of AGORA2 Bacillus cereus BAG3O 1, a genome-scale metabolic model of Bacillus cereus BAG3O 1, version 2.01. It holds 12 reactions and 15 genes.

1. acyl-carrier protein synthase, EC 2.7.8.7
   apoprotein + CoA -> acyl carrier protein + H+ + adenosine 3,5-bismonophosphate(4-)  (cytosol)
   Genes: KQ1_RS01175

2. ATP:Pantothenate 4-Phosphotransferase, EC 2.7.1.33
   ATP + pantetheine <-> ADP + H+ + Pantetheine 4-phosphate  (cytosol)
   Genes: 1085388.3.2847_8.peg or 1085388.3.56_9.peg

3. Phosphopantetheine Adenylyltransferase (Ec 2.7.7.3)
   ATP + H+ + Pantetheine 4-phosphate -> Dephospho-CoA + Diphosphate  (cytosol)
   Genes: 1085388.3.369_16.peg or 1085388.3.3997_15.peg

4. Dephospho Coenzyme A Kinase, EC 2.7.1.24
   ATP + Dephospho-CoA -> ADP + CoA + H+  (cytosol)
   Genes: 1085388.3.4663_12.peg

5. 2 dehydropantoate formaldehyde lyase 3 methyl 2 oxobutanoate forming
   2-Dehydropantoate <-> 3-methyl-2-oxobutanoate + formaldehyde  (cytosol)
   Genes: KQ1_RS01495

6. 3-methyl-2-oxobutanoate hydroxymethyltransferase, EC 2.1.2.11
   3-methyl-2-oxobutanoate + H2O + 5,10-Methylenetetrahydrofolate -> 2-Dehydropantoate + 5,6,7,8-Tetrahydrofolate  (cytosol)
   Genes: 1085388.3.1481.peg

7. 2-dehydropantoate 2-reductase, EC 1.1.1.169
   2-Dehydropantoate + H+ + NADPH -> NADP+ + (R)-Pantoate  (cytosol)
   Genes: 1085388.3.1779.peg or 1085388.3.3988.peg

8. pantothenate synthase, EC 6.3.2.1
   beta-alanine + ATP + (R)-Pantoate -> AMP + H+ + (R)-Pantothenate + Diphosphate  (cytosol)
   Genes: 1085388.3.1482.peg

9. Pantothenate Kinase, EC 2.7.1.33
   ATP + (R)-Pantothenate -> D-4-Phosphopantothenate + ADP + H+  (cytosol)
   Genes: 1085388.3.2847_8.peg or 1085388.3.56_9.peg

10. Phosphopantothenate-Cysteine Ligase, EC 6.3.2.-, 6.3.2.5
   D-4-Phosphopantothenate + ATP + L-cysteine -> N-((R)-4-Phosphopantothenoyl)-L-cysteine + AMP + H+ + Diphosphate  (cytosol)
   Genes: KQ1_RS19350 or KQ1_RS14215

11. Phosphopantothenoylcysteine Decarboxylase, EC 4.1.1.36
   N-((R)-4-Phosphopantothenoyl)-L-cysteine + H+ -> CO2 + Pantetheine 4-phosphate  (cytosol)
   Genes: 1085388.3.3933.peg

12. (R)-4-Phosphopantothenate:L-Cysteine Ligase Ec:6.3.2.5
   D-4-Phosphopantothenate + CTP + L-cysteine -> N-((R)-4-Phosphopantothenoyl)-L-cysteine + CMP + H+ + Diphosphate  (cytosol)
   Genes: 1085388.3.2865.peg or 1085388.3.3933.peg

Genes: KQ1_RS01495, KQ1_RS01175, 1085388.3.4663_12.peg, 1085388.3.1779.peg, 1085388.3.3988.peg, 1085388.3.1481.peg, 1085388.3.1482.peg, 1085388.3.2847_8.peg, 1085388.3.56_9.peg, 1085388.3.3933.peg, KQ1_RS19350, KQ1_RS14215, 1085388.3.369_16.peg, 1085388.3.3997_15.peg, 1085388.3.2865.peg